One subsystem of 1440772.3 (emmamglass/PATHGENN), a genome-scale metabolic model of Streptococcus pyogenes STAB901: 13 reactions and 17 genes.
The model file names no subsystems; reactions are grouped by the subsystem or pathway that their identifiers have in BiGG, VMH, KEGG or MetaCyc, so a group may be only a fragment of its pathway.
Identifiers like spyo:STAB901_04885 are KEGG genes, often of other species, which seem to stand in for this genome's matching genes.

- ATP + NAD <-> NADP + ADP + H+ in the cytosol. Rxnbwi-19.X (EC 2.7.1.23), encoded by spyo:STAB901_04885.
- H2O + NAD -> H+ + Nicotinamide + ADPribose in the cytosol. Nadase (EC 3.2.2.5, 3.2.2.6), encoded by spyo:STAB901_00975.
- N-Ribosylnicotinamide + Phosphate <-> Nicotinamide + H+ + Ribose 1-phosphate in the cytosol. N-Ribosylnicotinamide:orthophosphate ribosyltransferase (EC 2.4.2.1), encoded by sph:MGAS10270_Spy0756 or soz:Spy49_0708.
- H2O + Nicotinamide <-> NH3 + Niacin in the cytosol. Nicotinamidase (EC 3.5.1.19, 3.5.1.4), encoded by ast:Asulf_01056.
- Nicotinate D-ribonucleoside + Phosphate <-> Niacin + H+ + Ribose 1-phosphate in the cytosol. Nicotinate D-ribonucleoside:orthophosphate ribosyltransferase (EC 2.4.2.1), encoded by sph:MGAS10270_Spy0756 or soz:Spy49_0708.
- PPi + Nicotinate ribonucleotide <-> PRPP + Niacin in the cytosol. Nicotinate Phosphoribosyltransferase (EC 2.4.2.11), encoded by spyo:STAB901_06825 or aaxa:NCTC10138_01451.
- Nicotinamide ribonucleotide + H2O <-> Phosphate + N-Ribosylnicotinamide in the cytosol. Nicotinamide ribonucleotide phosphohydrolase (EC 3.1.3.5), encoded by spb:M28_Spy0658 or bih:BIP78_1623 or spy:SPy_0872 or paee:R70331_06225.
- ATP + N-Ribosylnicotinamide <-> ADP + H+ + Nicotinamide ribonucleotide in the cytosol. ATP:N-ribosylnicotinamide 5'-phosphotransferase (EC 2.7.1.22), encoded by smf:Smon_0517.
- ATP + Nicotinamide ribonucleotide <-> NAD + PPi in the cytosol. Atp:Nicotinamide-Nucleotide Adenylyltransferase, Nucleus (EC 2.7.7.1, 2.7.7.18), encoded by mul:MUL_3692 or mlac:CP520_01565 or smf:Smon_0517 or sdq:SDSE167_0403.
- H2O + Nicotinamide ribonucleotide <-> NH3 + Nicotinate ribonucleotide in the cytosol. Nicotinamide-D-ribonucleotide amidohydrolase (EC 3.5.1.42), encoded by spyo:STAB901_08775.
- Nicotinate ribonucleotide + H2O -> Phosphate + Nicotinate D-ribonucleoside in the cytosol. Nicotinate D-ribonucleotide phosphohydrolase (EC 3.1.3.5), encoded by spb:M28_Spy0658 or bih:BIP78_1623 or spy:SPy_0872 or paee:R70331_06225.
- ATP + Nicotinate ribonucleotide -> Deamido-NAD + PPi in the cytosol. Atp:Nicotinamide-Nucleotide Adenylyltransferase, Nucleus (EC 2.7.7.1, 2.7.7.18), encoded by mul:MUL_3692 or mlac:CP520_01565 or smf:Smon_0517 or sdq:SDSE167_0403.
- ATP + NH3 + Deamido-NAD -> NAD + PPi + AMP + 2 H+ in the cytosol. Nad(+) Synthetase (EC 6.3.1.5, 6.3.5.1), encoded by spyo:STAB901_06820.

Subsystem: Nicotinate and nicotinamide metabolism